One subsystem of UTI89 (PaulineGHG/aucomana), a genome-scale metabolic model of an organism or community that the file does not name: 5 reactions and 5 genes.

- 3-methyl-2-oxobutanoate + H2O + acetyl-CoA → H+ + (2S)-2-isopropylmalate + coenzyme A in the cytosol. 2-isopropylmalate synthase, encoded by UTI89_C0081.
- 2-isopropylmaleate + H2O ⇌ (2S)-2-isopropylmalate in the cytosol. 3-isopropylmalate dehydratase, encoded by (UTI89_C0079) or (UTI89_C0078).
- (2R,3S)-3-isopropylmalate + NAD+ → (2S)-2-isopropyl-3-oxosuccinate + NADH + H+ in the cytosol. 3-isopropylmalate dehydrogenase, encoded by (UTI89_C3165) or (UTI89_C0080).
- H+ + (2S)-2-isopropyl-3-oxosuccinate → 4-methyl-2-oxopentanoate + CO2 in the cytosol. 2-Oxo-4-methyl-3-carboxypentanoate decarboxylation, no gene assigned.
- (2R,3S)-3-isopropylmalate ⇌ 2-isopropylmaleate + H2O in the cytosol. 3-isopropylmalate dehydratase, encoded by (UTI89_C0079) or (UTI89_C0078).

Genes: UTI89_C0081, UTI89_C3165, UTI89_C0080, UTI89_C0079, UTI89_C0078

Subsystem: 3-methylbutanol biosynthesis (engineered)